Lysine biosynthesis in an organism or community that the file does not name
Subsystem of SRR9220025.asm1 (Gibbons-Lab/2021_microbiome_course_data), a genome-scale metabolic model of an organism or community that the file does not name. It holds 4 reactions and 3 genes.
The model file names no subsystems; reactions are grouped by the subsystem or pathway that their identifiers have in BiGG, VMH, KEGG or MetaCyc, so a group may be only a fragment of its pathway.

1. Dihydrodipicolinate reductase (NADH) reversible, EC 1.3.1.26
   2,3-Dihydrodipicolinate + H+ + NADH → NAD+ + 2,3,4,5-Tetrahydrodipicolinate  (cytosol)
   Genes: k141_46_15
   MetaNetX MNXR134417

2. L-2,3,4,5-tetrahydrodipicolinate N2-acetyltransferase, EC 2.3.1.-, 2.3.1.89
   Acetyl-CoA + H2O + 2,3,4,5-Tetrahydrodipicolinate ⇌ CoA + N-Acetyl-L-2-amino-6-oxopimelate  (cytosol)
   Genes: k141_46_16
   Rhea 13085, 13086; KEGG R04364; MetaNetX MNXR95864

3. E N-acetyl-L,L-diaminopimelate aminotransferase, EC 2.6.1.-
   L-Glutamate + N-Acetyl-L-2-amino-6-oxopimelate ⇌ 2-Oxoglutarate + N6-Acetyl-LL-2,6-diaminoheptanedioate  (cytosol)
   Rhea 25315, 25316; KEGG R04467; MetaNetX MNXR95434

4. N-acetyl-L,L-diaminopimelate deacetylase, EC 3.5.1.47
   H2O + N6-Acetyl-LL-2,6-diaminoheptanedioate ⇌ LL-2,6-Diaminoheptanedioate + Acetate  (cytosol)
   Genes: k141_46_19
   Rhea 20405, 20406; KEGG R02733; MetaNetX MNXR97140